Sulfur metabolism in Prevotella ruminicola 23
Subsystem of AGORA 1.03 Prevotella ruminicola 23, a genome-scale metabolic model of Prevotella ruminicola 23. It holds 4 reactions and 2 genes.

1. AMP,sulfite:(FAD) oxidoreductase
   AMP + FAD + 2 H+ + Sulfite <-> 5-adenylyl sulfate(2-) + FADH2  (cytosol)

2. AMP,sulfite:thioredoxin-disulfide oxidoreductase(adenosine-5-phosphosulfate-forming)
   H2O + Phosphoadenosine phosphosulfate + Reduced thioredoxin -> AMP + 2 H+ + phosphate + Sulfite + Oxidized thioredoxin  (cytosol)
   Genes: unknown gene and g.559.peg.87

3. sulfite reductase (NADPH2)
   5 H+ + 3 NADPH + Sulfite -> 3 H2O + Hydrogen sulfide + 3 NADP+  (cytosol)

4. Thioredoxin reductase (EC 1.8.1.9)
   H+ + NADPH + Oxidized thioredoxin <-> NADP+ + Reduced thioredoxin  (cytosol)
   Genes: g.559.peg.662

Genes: g.559.peg.87, g.559.peg.662